Nucleotide excision repair - Xanthomonas citri subsp. citri Aw12879
KEGG pathway xci03420
Organism: Xanthomonas citri subsp. citri Aw12879 (Prokaryotes > Bacteria > other Gammaproteobacteria > Xanthomonas)
Genes are placed on KEGG's reference pathway by orthology. The organism may not use every step.
Class: Genetic Information Processing > Replication and repair

[Genes]
mfd (XCAW_01314): Transcription-repair coupling factor - superfamily II helicase [K03723; EC 5.6.2.4]
uvrA (XCAW_01287): Excinuclease ATPase subunit [K03701]
uvrA (XCAW_03106): Excinuclease ATPase subunit [K03701]
uvrB (XCAW_02650): Helicase subunit of the DNA excision repair complex [K03702]
uvrC (XCAW_01729): Nuclease subunit of the excinuclease complex [K03703]
uvrD (XCAW_00148): Superfamily I DNA and RNA helicase [K03657; EC 5.6.2.4]
polA (XCAW_00189): DNA polymerase I - 3'-5' exonuclease [K02335; EC 2.7.7.7]
lig (XCAW_02695): NAD-dependent DNA ligase (contains BRCT domain type II) [K01972; EC 6.5.1.2]
